Pathway: Metabolic pathways - Chryseobacterium capnotolerans (part 6 of 6)
KEGG pathway ccao01100
Organism: Chryseobacterium capnotolerans (Prokaryotes > Bacteria > Bacteroidota > Chryseobacterium)
Derived from the reference map by orthology, which does not show that the pathway is active here.

## Further reactions
NAD+ <=> NADP+. ATP + NAD+ <=> ADP + NADP+ (R00104, EC 2.7.1.23). Catalysed by NAD+ kinase: H5J24_22400.
NAD+ <=> Nicotinamide. NAD+ + Histone N6-acetyl-L-lysine + H2O <=> Nicotinamide + Histone-L-lysine + O-Acetyl-ADP-ribose + H+ (R10633, EC 2.3.1.286). Catalysed by NAD-dependent protein deacetylase/lipoamidase: H5J24_22925.
NAD+ <=> Nicotinamide. NAD+ + Protein N6-acetyl-L-lysine + H2O <=> Nicotinamide + Protein lysine + O-Acetyl-ADP-ribose + H+ (R10634, EC 2.3.1.286). Catalysed by NAD-dependent protein deacetylase/lipoamidase: H5J24_22925.
dGDP <=> dGTP. dGTP + Pyruvate <=> dGDP + Phosphoenolpyruvate (R01858, EC 2.7.1.40). Catalysed by pyruvate kinase: pyk.
dGDP <=> dGMP. ATP + dGMP <=> ADP + dGDP (R02090, EC 2.7.4.8). Catalysed by guanylate kinase: gmk.
dCDP <=> dCMP. ATP + dCMP <=> ADP + dCDP (R01665, EC 2.7.4.25). Catalysed by CMP/dCMP kinase: H5J24_10750.
Links Enzyme N6-(lipoyl)lysine + 4-Methyl-2-oxopentanoate and [Dihydrolipoyllysine-residue (2-methylpropanoyl)transferase] S-(3-methylbutanoyl)dihydrolipoyllysine. 4-Methyl-2-oxopentanoate + Enzyme N6-(lipoyl)lysine <=> [Dihydrolipoyllysine-residue (2-methylpropanoyl)transferase] S-(3-methylbutanoyl)dihydrolipoyllysine + CO2 (R01702, EC 1.2.4.4). Catalysed by 2-oxoisovalerate dehydrogenase E1 component: H5J24_14500.
L-Alanine <=> Pyruvate. L-Alanine + NAD+ + H2O <=> Pyruvate + Ammonia + NADH + H+ (R00396, EC 1.4.1.1). Catalysed by alanine dehydrogenase: H5J24_14785.
Indole <=> L-Tryptophan. L-Serine + Indole <=> L-Tryptophan + H2O (R00674, EC 4.2.1.20). Catalysed by tryptophan synthase alpha chain: H5J24_13895; tryptophan synthase beta chain: trpB.
Pyridoxal phosphate <=> Pyridoxamine phosphate. Pyridoxamine phosphate + H2O + Oxygen <=> Pyridoxal phosphate + Ammonia + Hydrogen peroxide (R00277, EC 1.4.3.5). Catalysed by pyridoxamine 5'-phosphate oxidase: pdxH.
D-Glucono-1,5-lactone <=> beta-D-Glucose. beta-D-Glucose + NAD+ <=> D-Glucono-1,5-lactone + NADH + H+ (R01520, EC 1.1.1.47). Catalysed by glucose 1-dehydrogenase: H5J24_18065.
D-Glucono-1,5-lactone <=> beta-D-Glucose. beta-D-Glucose + NADP+ <=> D-Glucono-1,5-lactone + NADPH + H+ (R01521, EC 1.1.1.47). Catalysed by glucose 1-dehydrogenase: H5J24_18065.
O-Phospho-L-serine <=> L-Cysteine. O-Phospho-L-serine + Hydrogen sulfide <=> L-Cysteine + Orthophosphate (R07274, EC 2.5.1.47). Catalysed by cysteine synthase: cysK, H5J24_24090.
Thymidine <=> dTMP. ATP + Thymidine <=> ADP + dTMP (R01567, EC 2.7.1.21). Catalysed by thymidine kinase: H5J24_22740.
dTTP <=> dTMP. dTTP + H2O <=> dTMP + Diphosphate (R11323, EC 3.6.1.-). Catalysed by nucleoside triphosphate pyrophosphatase: maf.
Thymidine <=> dTMP. dTMP + H2O <=> Thymidine + Orthophosphate (R01569, EC 3.1.3.5). Catalysed by 5'-nucleotidase: H5J24_02000; 5'/3'-nucleotidase: surE.
7,8-Diaminononanoate <=> 8-Amino-7-(carboxyamino)nonanoate. 7,8-Diaminononanoate + CO2 <=> 8-Amino-7-(carboxyamino)nonanoate (R12933, EC 6.3.3.3). Catalysed by dethiobiotin synthetase: bioD.
3-Hydroxypimeloyl-CoA <=> 3-Oxopimeloyl-CoA. 3-Hydroxypimeloyl-CoA + NAD+ <=> 3-Oxopimeloyl-CoA + NADH + H+ (R05305, EC 1.1.1.35). Catalysed by 3-hydroxyacyl-CoA dehydrogenase: H5J24_10815.
3-Oxopimeloyl-CoA <=> Glutaryl-CoA. 3-Oxopimeloyl-CoA + CoA <=> Glutaryl-CoA + Acetyl-CoA (R05586, EC 2.3.1.16). Catalysed by acetyl-CoA acyltransferase: H5J24_10825.
Biotin <=> Biotinyl-5'-AMP. ATP + Biotin <=> Diphosphate + Biotinyl-5'-AMP (R01074, EC 6.3.4.15). Catalysed by BirA family transcriptional regulator, biotin operon repressor / biotin---[acetyl-CoA-carboxylase] ligase: H5J24_21250.
Biotinyl-5'-AMP <=> Holo-[carboxylase]. Biotinyl-5'-AMP + Apo-[carboxylase] <=> AMP + Holo-[carboxylase] (R05145, EC 6.3.4.15). Catalysed by BirA family transcriptional regulator, biotin operon repressor / biotin---[acetyl-CoA-carboxylase] ligase: H5J24_21250.
Urea <=> HCO3-. Urea + 2 H2O <=> HCO3- + 2 Ammonia (R13420, EC 3.5.1.5). Catalysed by urease subunit alpha: ureC (H5J24_05025); urease subunit beta: ureB (H5J24_05020); urease subunit gamma: ureA (H5J24_05015).
HCO3- <=> CO2. HCO3- + H+ <=> CO2 + H2O (R10092, EC 4.2.1.1). Catalysed by carbonic anhydrase: H5J24_20990, H5J24_21005.
Starch <=> alpha-D-Glucose. Starch + H2O <=> D-Glucose + Starch (R01790, EC 3.2.1.3). Catalysed by glucan 1,4-alpha-glucosidase: H5J24_13485.
Starch <=> Dextrin. Starch <=> Dextrin + Maltose (R02112, EC 3.2.1.1). Catalysed by alpha-amylase: H5J24_01205, H5J24_02515, H5J24_04170.
Maltodextrin <=> Maltose. Maltodextrin + H2O <=> Maltose (R11262, EC 3.2.1.1). Catalysed by alpha-amylase: H5J24_01205, H5J24_02515, H5J24_04170.
Tetrahydrobiopterin <=> 7,8-Dihydrobiopterin. Tetrahydrobiopterin + NADP+ <=> 7,8-Dihydrobiopterin + NADPH + H+ (R11765, EC 1.5.1.3). Catalysed by dihydrofolate reductase: H5J24_18915.
N-Acylsphingosine <=> Glucosylceramide. Glucosylceramide + H2O <=> D-Glucose + N-Acylsphingosine (R01498, EC 3.2.1.45). Catalysed by glucosylceramidase: H5J24_11320, H5J24_11335.
Molybdoenzyme molybdenum cofactor <=> Guanylyl molybdenum cofactor. Molybdoenzyme molybdenum cofactor + GTP <=> Guanylyl molybdenum cofactor + Diphosphate (R11581, EC 2.7.7.77). Catalysed by molybdenum cofactor guanylyltransferase: H5J24_11710.
Propanoate <=> Propanoyl-CoA. ATP + Propanoate + CoA <=> AMP + Diphosphate + Propanoyl-CoA (R00925, EC 6.2.1.1). Catalysed by acetyl-CoA synthetase: acs.
D-Tagatose 6-phosphate <=> D-Tagatose 1,6-bisphosphate. D-Tagatose 6-phosphate + ATP <=> D-Tagatose 1,6-bisphosphate + ADP (R03236, EC 2.7.1.11). Catalysed by 6-phosphofructokinase 1: pfkA.
D-Tagatose 6-phosphate <=> D-Tagatose 1,6-bisphosphate. CTP + D-Tagatose 6-phosphate <=> CDP + D-Tagatose 1,6-bisphosphate (R03237, EC 2.7.1.11). Catalysed by 6-phosphofructokinase 1: pfkA.
D-Tagatose 6-phosphate <=> D-Tagatose 1,6-bisphosphate. UTP + D-Tagatose 6-phosphate <=> UDP + D-Tagatose 1,6-bisphosphate (R03238, EC 2.7.1.11). Catalysed by 6-phosphofructokinase 1: pfkA.
D-Tagatose 6-phosphate <=> D-Tagatose 1,6-bisphosphate. ITP + D-Tagatose 6-phosphate <=> IDP + D-Tagatose 1,6-bisphosphate (R03239, EC 2.7.1.11). Catalysed by 6-phosphofructokinase 1: pfkA.
Agmatine <=> N-Carbamoylputrescine. Agmatine + H2O <=> N-Carbamoylputrescine + Ammonia (R01416, EC 3.5.3.12). Catalysed by agmatine deiminase: H5J24_12775.
4-Aminobutyraldehyde <=> 4-Aminobutanoate. 4-Aminobutyraldehyde + NADP+ + H2O <=> 4-Aminobutanoate + NADPH + H+ (R01986, EC 1.2.1.3). Catalysed by aldehyde dehydrogenase (NAD+): H5J24_06370, H5J24_08330, H5J24_09805.
4-Aminobutyraldehyde <=> 4-Aminobutanoate. 4-Aminobutyraldehyde + NAD+ + H2O <=> 4-Aminobutanoate + NADH + H+ (R02549, EC 1.2.1.3). Catalysed by aldehyde dehydrogenase (NAD+): H5J24_06370, H5J24_08330, H5J24_09805.
3,4-Dihydroxymandelaldehyde <=> 3,4-Dihydroxyphenylethyleneglycol. 3,4-Dihydroxyphenylethyleneglycol + NAD+ <=> 3,4-Dihydroxymandelaldehyde + NADH + H+ (R04880, EC 1.1.1.1). Catalysed by alcohol dehydrogenase: H5J24_17350; alcohol dehydrogenase, propanol-preferring: adhP.
L-Glutamate 5-semialdehyde <=> L-Glutamate. L-Glutamate 5-semialdehyde + NAD+ + H2O <=> L-Glutamate + NADH + H+ (R00245, EC 1.2.1.88). Catalysed by 1-pyrroline-5-carboxylate dehydrogenase: pruA.
3'-Phosphoadenylyl sulfate <=> Adenylyl sulfate. 3'-Phosphoadenylyl sulfate + H2O <=> Adenylyl sulfate + Orthophosphate (R00508, EC 3.1.3.7). Catalysed by bifunctional oligoribonuclease and PAP phosphatase NrnA: H5J24_00505.
sn-Glycerol 3-phosphate <=> Glycerone phosphate. sn-Glycerol 3-phosphate + NAD+ <=> Glycerone phosphate + NADH + H+ (R00842, EC 1.1.1.94). Catalysed by glycerol-3-phosphate dehydrogenase (NAD(P)+): H5J24_18115.
sn-Glycerol 3-phosphate <=> Glycerone phosphate. sn-Glycerol 3-phosphate + NADP+ <=> Glycerone phosphate + NADPH + H+ (R00844, EC 1.1.1.94). Catalysed by glycerol-3-phosphate dehydrogenase (NAD(P)+): H5J24_18115.
sn-Glycerol 3-phosphate <=> Glycerol. ATP + Glycerol <=> ADP + sn-Glycerol 3-phosphate (R00847, EC 2.7.1.30). Catalysed by glycerol kinase: glpK (H5J24_20230).
sn-Glycerol 3-phosphate <=> Glycerone phosphate. sn-Glycerol 3-phosphate + FAD <=> Glycerone phosphate + FADH2 (R00848, EC 1.1.5.3). Catalysed by glycerol-3-phosphate dehydrogenase: H5J24_20225.
1,2-Diacyl-sn-glycerol <=> Phosphatidate. ATP + 1,2-Diacyl-sn-glycerol <=> ADP + Phosphatidate (R02240, EC 2.7.1.107). Catalysed by diacylglycerol kinase (ATP): H5J24_06880.
Phytic acid <=> D-myo-Inositol 1,2,4,5,6-pentakisphosphate. Phytic acid + H2O <=> D-myo-Inositol 1,2,4,5,6-pentakisphosphate + Orthophosphate (R03371, EC 3.1.3.8). Catalysed by 3-phytase: H5J24_12335.
Globotriaosylceramide <=> Globoside. H2O + Globoside <=> N-Acetyl-D-galactosamine + Globotriaosylceramide (R05963, EC 3.2.1.52). Catalysed by hexosaminidase: H5J24_14160.
GM3 <=> GM2. GM2 + H2O <=> GM3 + N-Acetyl-D-galactosamine (R06004, EC 3.2.1.52). Catalysed by hexosaminidase: H5J24_14160.
CDP-diacylglycerol <=> Phosphatidylglycerophosphate. CDP-diacylglycerol + sn-Glycerol 3-phosphate <=> CMP + Phosphatidylglycerophosphate (R01801, EC 2.7.8.5). Catalysed by CDP-diacylglycerol---glycerol-3-phosphate 3-phosphatidyltransferase: H5J24_03070.
D-Glucose 6-phosphate <=> D-Glucose. ATP + D-Glucose <=> ADP + D-Glucose 6-phosphate (R00299, EC 2.7.1.2). Catalysed by glucokinase: H5J24_14925; glucokinase: H5J24_23385.
D-Glucose 6-phosphate <=> D-Fructose 6-phosphate (R00771, EC 5.3.1.9). Catalysed by glucose-6-phosphate isomerase: pgi.
Lactosylceramide sulfate <=> Gangliotriaosylceramide-II3 sulfate. Gangliotriaosylceramide-II3 sulfate + H2O <=> Lactosylceramide sulfate + N-Acetyl-D-galactosamine (R12963, EC 3.2.1.52). Catalysed by hexosaminidase: H5J24_14160.
Glutathione <=> Cys-Gly. Glutathione + H2O <=> Cys-Gly + L-Glutamate (R00494, EC 3.4.19.13). Catalysed by gamma-glutamyltranspeptidase / glutathione hydrolase: ggt (H5J24_13770).
Cys-Gly <=> Glycine + L-Cysteine. Cys-Gly + H2O <=> L-Cysteine + Glycine (R00899, EC 3.4.11.1, 3.4.11.2, 3.4.13.-). Catalysed by leucyl aminopeptidase: H5J24_08250; aminopeptidase N: H5J24_00555, H5J24_04200, H5J24_12260; dipeptidase D: H5J24_17510.
Glutathione <=> (5-L-Glutamyl)-L-amino acid. Glutathione + L-Amino acid <=> Cys-Gly + (5-L-Glutamyl)-L-amino acid (R01262, EC 2.3.2.2). Catalysed by gamma-glutamyltranspeptidase / glutathione hydrolase: ggt.
R-S-Glutathione <=> R-S-Cysteinylglycine. R-S-Glutathione + H2O <=> R-S-Cysteinylglycine + L-Glutamate (R03916, EC 2.3.2.2). Catalysed by gamma-glutamyltranspeptidase / glutathione hydrolase: ggt.
R-S-Cysteinylglycine <=> S-Substituted L-cysteine. R-S-Cysteinylglycine + H2O <=> S-Substituted L-cysteine + Glycine (R04951, EC 3.4.11.1, 3.4.11.2, 3.4.13.-). Catalysed by leucyl aminopeptidase: H5J24_08250; aminopeptidase N: H5J24_00555, H5J24_04200, H5J24_12260; dipeptidase D: H5J24_17510.
Glutathione disulfide <=> Glutathione. Hydrogen peroxide + 2 Glutathione <=> Glutathione disulfide + 2 H2O (R00274, EC 1.11.1.9). Catalysed by glutathione peroxidase: H5J24_08830.
Nitroalkane <=> Nitrite. Ethylnitronate + Oxygen + Reduced FMN <=> Acetaldehyde + Nitrite + FMN + H2O (R00025, EC 1.13.12.16). Catalysed by nitronate monooxygenase: H5J24_17255.
Peptide <=> L-Proline. Peptide + H2O <=> L-Proline + Peptide (R00135, EC 3.4.11.5). Catalysed by proline iminopeptidase: H5J24_04930.
L-Asparagine <=> L-Aspartate. L-Asparagine + H2O <=> L-Aspartate + Ammonia (R00485, EC 3.5.1.1). Catalysed by L-asparaginase: H5J24_17745; L-asparaginase / beta-aspartyl-peptidase: H5J24_08190.
L-Asparagine <=> L-Aspartate. ATP + L-Aspartate + L-Glutamine + H2O <=> AMP + Diphosphate + L-Asparagine + L-Glutamate (R00578, EC 6.3.5.4). Catalysed by asparagine synthase (glutamine-hydrolysing): asnB (H5J24_17565).
ITP <=> IMP. ITP + H2O <=> IMP + Diphosphate (R00720, EC 3.6.1.66). Catalysed by XTP/dITP diphosphohydrolase: rdgB.
ITP <=> IDP. ATP + IDP <=> ADP + ITP (R00722, EC 2.7.4.6). Catalysed by nucleoside-diphosphate kinase: H5J24_11565.
Ethanol <=> Acetaldehyde. Ethanol + NADP+ <=> Acetaldehyde + NADPH + H+ (R00746, EC 1.1.1.2). Catalysed by alcohol dehydrogenase (NADP+): H5J24_01180.
Ethanol <=> Acetaldehyde. Ethanol + NAD+ <=> Acetaldehyde + NADH + H+ (R00754, EC 1.1.1.1). Catalysed by alcohol dehydrogenase: H5J24_17350; alcohol dehydrogenase, propanol-preferring: adhP.
Mannitol <=> D-Fructose. Mannitol + NAD+ <=> D-Fructose + NADH + H+ (R00868, EC 1.1.1.67). Catalysed by mannitol 2-dehydrogenase: H5J24_15585.
Dolichyl phosphate D-mannose <=> GDP-mannose + Dolichyl phosphate. GDP-mannose + Dolichyl phosphate <=> GDP + Dolichyl phosphate D-mannose (R01009, EC 2.4.1.83). Catalysed by dolichol-phosphate mannosyltransferase: H5J24_21270.
2-Oxosuccinamate <=> Oxaloacetate. 2-Oxosuccinamate + H2O <=> Oxaloacetate + Ammonia (R00348, EC 3.5.1.3). Catalysed by omega-amidase: H5J24_23650.
Acyl-[acyl-carrier protein] <=> trans-2,3-Dehydroacyl-[acyl-carrier protein]. Acyl-[acyl-carrier protein] + NADP+ <=> trans-2,3-Dehydroacyl-[acyl-carrier protein] + NADPH + H+ (R01404, EC 1.3.1.10). Catalysed by enoyl-[acyl-carrier protein] reductase I: H5J24_11290.
Deoxycytidine <=> dCMP. dCMP + H2O <=> Deoxycytidine + Orthophosphate (R01664, EC 3.1.3.5). Catalysed by 5'-nucleotidase: H5J24_02000; 5'/3'-nucleotidase: surE.
Deoxycytidine <=> dCMP. ATP + Deoxycytidine <=> ADP + dCMP (R01666, EC 2.7.1.74). Catalysed by deoxyadenosine/deoxycytidine kinase: H5J24_06690.
Pyridoxal <=> Pyridoxamine. Pyridoxamine + H2O + Oxygen <=> Pyridoxal + Ammonia + Hydrogen peroxide (R01710, EC 1.4.3.5). Catalysed by pyridoxamine 5'-phosphate oxidase: pdxH.
Pyridoxal <=> Pyridoxine. Pyridoxine + Oxygen <=> Pyridoxal + Hydrogen peroxide (R01711, EC 1.4.3.5). Catalysed by pyridoxamine 5'-phosphate oxidase: pdxH.
(R)-S-Lactoylglutathione <=> (R)-Lactate. (R)-S-Lactoylglutathione + H2O <=> Glutathione + (R)-Lactate (R01736, EC 3.1.2.6). Catalysed by hydroxyacylglutathione hydrolase: H5J24_02260.
O-Acetyl-L-homoserine <=> L-Homoserine. Acetyl-CoA + L-Homoserine <=> CoA + O-Acetyl-L-homoserine (R01776, EC 2.3.1.31). Catalysed by homoserine O-acetyltransferase/O-succinyltransferase: H5J24_19815.
Imidazole-4-acetaldehyde <=> Imidazole-4-acetate. Imidazole-4-acetaldehyde + NAD+ + H2O <=> Imidazole-4-acetate + NADH + H+ (R04065, EC 1.2.1.3). Catalysed by aldehyde dehydrogenase (NAD+): H5J24_06370, H5J24_08330, H5J24_09805.
Mannitol <=> D-Mannitol 1-phosphate. D-Mannitol 1-phosphate + H2O <=> Mannitol + Orthophosphate (R02167, EC 3.1.3.22). Catalysed by mannitol-1-/sugar-/sorbitol-6-/2-deoxyglucose-6-phosphatase: hxpB (H5J24_12410).
Nicotinamide-beta-riboside <=> Nicotinamide. Nicotinamide-beta-riboside + Orthophosphate <=> Nicotinamide + alpha-D-Ribose 1-phosphate (R02294, EC 2.4.2.1). Catalysed by purine-nucleoside phosphorylase: H5J24_01225; purine-nucleoside phosphorylase: deoD.
Nicotinamide-beta-riboside <=> Nicotinamide D-ribonucleotide. Nicotinamide D-ribonucleotide + H2O <=> Nicotinamide-beta-riboside + Orthophosphate (R02323, EC 3.1.3.5). Catalysed by 5'-nucleotidase: H5J24_02000; 5'/3'-nucleotidase: surE.
Nicotinamide D-ribonucleotide <=> NAD+. ATP + Nicotinamide D-ribonucleotide <=> Diphosphate + NAD+ (R00137, EC 2.7.7.18). Catalysed by nicotinate-nucleotide adenylyltransferase: H5J24_19910.
Nicotinamide D-ribonucleotide <=> Nicotinate D-ribonucleotide. Nicotinamide D-ribonucleotide + H2O <=> Nicotinate D-ribonucleotide + Ammonia (R02322, EC 3.5.1.42). Catalysed by nicotinamide-nucleotide amidase: H5J24_05440, H5J24_09920.
Deoxycytidine <=> Deoxyuridine. Deoxycytidine + H2O <=> Deoxyuridine + Ammonia (R02485, EC 3.5.4.5). Catalysed by cytidine deaminase: H5J24_01140, H5J24_04040.
Deoxyuridine <=> dUMP. ATP + Deoxyuridine <=> ADP + dUMP (R02099, EC 2.7.1.21). Catalysed by thymidine kinase: H5J24_22740.
Deoxyuridine <=> dUMP. dUMP + H2O <=> Deoxyuridine + Orthophosphate (R02102, EC 3.1.3.5). Catalysed by 5'-nucleotidase: H5J24_02000; 5'/3'-nucleotidase: surE.
Deoxyuridine <=> Uracil. Deoxyuridine + Orthophosphate <=> Uracil + 2-Deoxy-D-ribose 1-phosphate (R02484, EC 2.4.2.3, 2.4.2.1). Catalysed by uridine phosphorylase: H5J24_11250; purine-nucleoside phosphorylase: H5J24_01225; purine-nucleoside phosphorylase: deoD.
(R)-S-Lactoylglutathione <=> Methylglyoxal. (R)-S-Lactoylglutathione <=> Glutathione + Methylglyoxal (R02530, EC 4.4.1.5). Catalysed by lactoylglutathione lyase: H5J24_18250, H5J24_18465.
beta-D-Fructose 6-phosphate <=> alpha-D-Glucose 6-phosphate. alpha-D-Glucose 6-phosphate <=> beta-D-Fructose 6-phosphate (R02740, EC 5.3.1.9). Catalysed by glucose-6-phosphate isomerase: pgi.
2-Deoxy-D-ribose 5-phosphate <=> D-Glyceraldehyde 3-phosphate. 2-Deoxy-D-ribose 5-phosphate <=> D-Glyceraldehyde 3-phosphate + Acetaldehyde (R01066, EC 4.1.2.4). Catalysed by deoxyribose-phosphate aldolase: deoC (H5J24_02035).
3-Oxoacyl-[acyl-carrier protein] <=> (3R)-3-Hydroxyacyl-[acyl-carrier protein]. (3R)-3-Hydroxyacyl-[acyl-carrier protein] + NADP+ <=> 3-Oxoacyl-[acyl-carrier protein] + NADPH + H+ (R02767, EC 1.1.1.100). Catalysed by 3-oxoacyl-[acyl-carrier protein] reductase: H5J24_12680, fabG.
(3R)-3-Hydroxyacyl-[acyl-carrier protein] <=> trans-2,3-Dehydroacyl-[acyl-carrier protein]. (3R)-3-Hydroxyacyl-[acyl-carrier protein] <=> trans-2,3-Dehydroacyl-[acyl-carrier protein] + H2O (R10208, EC 4.2.1.59). Catalysed by 3-hydroxyacyl-[acyl-carrier-protein] dehydratase: H5J24_24470.
UDP-N-acetylmuramoyl-L-alanyl-gamma-D-glutamyl-L-lysine <=> UDPMurNAc(oyl-L-Ala-D-gamma-Glu-L-Lys-D-Ala-D-Ala). ATP + UDP-N-acetylmuramoyl-L-alanyl-gamma-D-glutamyl-L-lysine + D-Alanyl-D-alanine <=> ADP + Orthophosphate + UDPMurNAc(oyl-L-Ala-D-gamma-Glu-L-Lys-D-Ala-D-Ala) (R04573, EC 6.3.2.10). Catalysed by UDP-N-acetylmuramoyl-tripeptide--D-alanyl-D-alanine ligase: H5J24_04840.
XTP <=> Xanthosine 5'-phosphate. XTP + H2O <=> Xanthosine 5'-phosphate + Diphosphate (R02720, EC 3.6.1.66). Catalysed by XTP/dITP diphosphohydrolase: rdgB.
Pantetheine <=> Pantetheine 4'-phosphate. ATP + Pantetheine <=> ADP + Pantetheine 4'-phosphate (R02971, EC 2.7.1.33). Catalysed by type III pantothenate kinase: H5J24_21600.
UDP-N-acetylmuramoyl-L-alanine <=> UDP-N-acetylmuramate. ATP + UDP-N-acetylmuramate + L-Alanine <=> ADP + Orthophosphate + UDP-N-acetylmuramoyl-L-alanine (R03193, EC 6.3.2.8). Catalysed by UDP-N-acetylmuramate--alanine ligase: H5J24_23250.
4-Trimethylammoniobutanal <=> 4-Trimethylammoniobutanoate. 4-Trimethylammoniobutanal + NAD+ + H2O <=> 4-Trimethylammoniobutanoate + NADH + H+ (R03283, EC 1.2.1.3). Catalysed by aldehyde dehydrogenase (NAD+): H5J24_06370, H5J24_08330, H5J24_09805.
2-Carboxy-2,5-dihydro-5-oxofuran-2-acetate <=> 2-Oxo-2,3-dihydrofuran-5-acetate. 2-Carboxy-2,5-dihydro-5-oxofuran-2-acetate <=> 2-Oxo-2,3-dihydrofuran-5-acetate + CO2 (R03470, EC 4.1.1.44). Catalysed by 4-carboxymuconolactone decarboxylase: H5J24_06425.
3'-AMP <=> Adenosine. 3'-AMP + H2O <=> Adenosine + Orthophosphate (R01562, EC 3.1.3.6). Catalysed by 5'/3'-nucleotidase: surE.
3'-UMP <=> Uridine. 3'-UMP + H2O <=> Uridine + Orthophosphate (R01877, EC 3.1.3.6). Catalysed by 5'/3'-nucleotidase: surE.
Carbamate <=> Carbamoyl phosphate. ATP + Carbamate <=> ADP + Carbamoyl phosphate (R01395, EC 6.3.5.5). Catalysed by carbamoyl-phosphate synthase small subunit: carA.
D-Allose 6-phosphate <=> D-Allulose 6-phosphate (R09030, EC 5.3.1.6). Catalysed by ribose 5-phosphate isomerase B: rpiB.
L-Selenocysteine <=> L-Alanine + Hydrogen selenide. L-Selenocysteine + Reduced acceptor <=> Hydrogen selenide + L-Alanine + Acceptor (R03599, EC 4.4.1.16). Catalysed by cysteine desulfurase / selenocysteine lyase: H5J24_21690.
Glutaminyl-tRNA <=> L-Glutamine. ATP + L-Glutamine + tRNA(Gln) <=> AMP + Diphosphate + Glutaminyl-tRNA (R03652, EC 6.1.1.18). Catalysed by glutaminyl-tRNA synthetase: H5J24_04460.
5,6-Dihydroxyindole <=> Indole-5,6-quinone. 2 5,6-Dihydroxyindole + Oxygen <=> 2 Indole-5,6-quinone + 2 H2O (R04884, EC 1.14.18.1). Catalysed by tyrosinase: H5J24_06275.
Phylloquinone <=> Phylloquinol. Phylloquinone + NADH + H+ <=> Phylloquinol + NAD+ (R03816, EC 1.6.5.2). Catalysed by NAD(P)H dehydrogenase (quinone): H5J24_05105, H5J24_07430; NAD(P)H dehydrogenase (quinone): H5J24_09910.
L-Glutamyl-tRNA(Gln) <=> L-Glutamate. ATP + L-Glutamate + tRNA(Gln) <=> AMP + Diphosphate + L-Glutamyl-tRNA(Gln) (R03651, EC 6.1.1.24). Catalysed by nondiscriminating glutamyl-tRNA synthetase: gltX.
3'-CMP <=> Cytidine. 3'-CMP + H2O <=> Cytidine + Orthophosphate (R02370, EC 3.1.3.6). Catalysed by 5'/3'-nucleotidase: surE.
Globoside <=> alpha-D-Galactosyl-(1->4)-beta-D-galactosyl-(1->4)-beta-D-glucosyl-(1<->1)-ceramide. alpha-D-Galactosyl-(1->4)-beta-D-galactosyl-(1->4)-beta-D-glucosyl-(1<->1)-ceramide + N-Acetyl-D-galactosamine <=> Globoside + H2O (R04184, EC 3.2.1.52). Catalysed by hexosaminidase: H5J24_14160.
(2S,3S)-3-Hydroxy-2-methylbutanoyl-CoA <=> 2-Methylacetoacetyl-CoA. (2S,3S)-3-Hydroxy-2-methylbutanoyl-CoA + NAD+ <=> 2-Methylacetoacetyl-CoA + NADH + H+ (R04203, EC 1.1.1.35). Catalysed by 3-hydroxyacyl-CoA dehydrogenase: H5J24_04465.
O-1-Alk-1-enyl-2-acyl-sn-glycero-3-phosphoethanolamine <=> 1-Alkenyl-2-acylglycerol. O-1-Alk-1-enyl-2-acyl-sn-glycero-3-phosphoethanolamine + H2O <=> 1-Alkenyl-2-acylglycerol + Ethanolamine phosphate (R07381, EC 3.1.4.3). Catalysed by phospholipase C: H5J24_00065.
N-Acetyl-D-galactosaminyl-(N-acetylneuraminyl)-D-galactosyl-D-glucosylceramide <=> GM3. N-Acetyl-D-galactosaminyl-(N-acetylneuraminyl)-D-galactosyl-D-glucosylceramide + H2O <=> GM3 + N-Acetyl-D-galactosamine (R04586, EC 3.2.1.52). Catalysed by hexosaminidase: H5J24_14160.
5-Hydroxyindoleacetaldehyde <=> 5-Hydroxyindoleacetate. 5-Hydroxyindoleacetaldehyde + NAD+ + H2O <=> 5-Hydroxyindoleacetate + H+ + NADH (R04903, EC 1.2.1.3). Catalysed by aldehyde dehydrogenase (NAD+): H5J24_06370, H5J24_08330, H5J24_09805.
Se-Methyl-L-selenocysteine <=> Methaneselenol. Se-Methyl-L-selenocysteine + H2O <=> Pyruvate + Ammonia + Methaneselenol (R09366, EC 4.4.1.1). Catalysed by cystathionine gamma-lyase: H5J24_03980.
Selenohomocysteine <=> L-Selenomethionine. Selenohomocysteine + 5-Methyltetrahydropteroyltri-L-glutamate <=> L-Selenomethionine + Tetrahydropteroyltri-L-glutamate (R09365, EC 2.1.1.13, 2.1.1.14). Catalysed by 5-methyltetrahydrofolate--homocysteine methyltransferase: metH, H5J24_19800; 5-methyltetrahydropteroyltriglutamate--homocysteine methyltransferase: metE.
L-Selenomethionine <=> Methaneselenol. L-Selenomethionine + H2O <=> Methaneselenol + Ammonia + 2-Oxobutanoate (R04770, EC 4.4.1.1). Catalysed by cystathionine gamma-lyase: H5J24_03980.
L-Selenomethionine <=> Selenomethionyl-tRNA(Met). ATP + L-Selenomethionine + tRNA(Met) <=> AMP + Diphosphate + Selenomethionyl-tRNA(Met) (R04773, EC 6.1.1.10). Catalysed by methionyl-tRNA synthetase: metG (H5J24_13505).
GA2 <=> Lactosylceramide. GA2 + H2O <=> Lactosylceramide + N-Acetyl-D-galactosamine (R03492, EC 3.2.1.52). Catalysed by hexosaminidase: H5J24_14160.
Guanosine 3'-phosphate <=> Guanosine. Guanosine 3'-phosphate + H2O <=> Guanosine + Orthophosphate (R02148, EC 3.1.3.6). Catalysed by 5'/3'-nucleotidase: surE.
trans-3-Chloroacrylic acid <=> trans-3-Chloroallyl aldehyde. trans-3-Chloroallyl aldehyde + H2O <=> trans-3-Chloroacrylic acid + 2 H+ (R05237, EC 1.2.1.3). Catalysed by aldehyde dehydrogenase (NAD+): H5J24_06370, H5J24_08330, H5J24_09805.
trans-3-Chloroallyl aldehyde <=> trans-3-Chloro-2-propene-1-ol. trans-3-Chloro-2-propene-1-ol + NAD+ <=> trans-3-Chloroallyl aldehyde + NADH + H+ (R05233, EC 1.1.1.1). Catalysed by alcohol dehydrogenase: H5J24_17350; alcohol dehydrogenase, propanol-preferring: adhP.
cis-3-Chloroacrylic acid <=> cis-3-Chloroallyl aldehyde. cis-3-Chloroallyl aldehyde + H2O <=> cis-3-Chloroacrylic acid + 2 H+ (R05238, EC 1.2.1.3). Catalysed by aldehyde dehydrogenase (NAD+): H5J24_06370, H5J24_08330, H5J24_09805.
cis-3-Chloroallyl aldehyde <=> cis-3-Chloro-2-propene-1-ol. cis-3-Chloro-2-propene-1-ol + NAD+ <=> cis-3-Chloroallyl aldehyde + NADH + H+ (R05234, EC 1.1.1.1). Catalysed by alcohol dehydrogenase: H5J24_17350; alcohol dehydrogenase, propanol-preferring: adhP.
Chloroacetic acid <=> Chloroacetaldehyde. Chloroacetaldehyde + NAD+ + H2O <=> Chloroacetic acid + NADH + H+ (R05286, EC 1.2.1.3). Catalysed by aldehyde dehydrogenase (NAD+): H5J24_06370, H5J24_08330, H5J24_09805.
L-Allothreonine <=> Glycine. L-Allothreonine <=> Glycine + Acetaldehyde (R06171, EC 4.1.2.48). Catalysed by threonine aldolase: H5J24_09070.
(S)-2-Aminobutanoate <=> 2-Oxobutanoate. (S)-2-Aminobutanoate + 2-Oxoglutarate <=> 2-Oxobutanoate + L-Glutamate (R10991, EC 2.6.1.42). Catalysed by branched-chain amino acid aminotransferase: H5J24_11515, ilvE.
H. pylori KDO2-lipid IVA <=> Stearoyl-KDO2-lipid IVA. Octadecanoyl-[acyl-carrier protein] + H. pylori KDO2-lipid IVA <=> Stearoyl-KDO2-lipid IVA + Acyl-carrier protein (R12193, EC 2.3.1.-). Catalysed by Kdo2-lipid IVA lauroyltransferase/acyltransferase: H5J24_08320.
2-Aminoethylphosphonate <=> Phosphonoacetaldehyde. 2-Aminoethylphosphonate + Oxygen + H2O <=> Phosphonoacetaldehyde + Ammonia + Hydrogen peroxide (R13389, EC 1.5.3.27). Catalysed by 2-(methylaminoethyl)phosphonate oxidase: H5J24_23140.
Acyl-[acyl-carrier protein] + Malonyl-[acyl-carrier protein] <=> 3-Oxoacyl-[acyl-carrier protein] + CO2 + Acyl-carrier protein (R02768, EC 2.3.1.179, 2.3.1.41). Catalysed by 3-oxoacyl-[acyl-carrier-protein] synthase I: H5J24_24435; 3-oxoacyl-[acyl-carrier-protein] synthase II: fabF.

## Other genes on the map
H5J24_24120: c-type cytochrome [K00406]
atpB (H5J24_08430): F0F1 ATP synthase subunit A [K02108]
H5J24_08440: F0F1 ATP synthase subunit B [K02109]
H5J24_08435: ATP synthase F0 subunit C [K02110]
H5J24_08450: F0F1 ATP synthase subunit alpha [K02111; EC 7.1.2.2, 7.2.2.1]
H5J24_08870: F0F1 ATP synthase subunit beta [K02112; EC 7.1.2.2, 7.2.2.1]
H5J24_08875: F0F1 ATP synthase subunit epsilon [K02114]
atpG (H5J24_08455): ATP synthase F1 subunit gamma [K02115]
H5J24_23280: PASTA domain-containing protein [K03587; EC 3.4.16.4]
H5J24_21725: transglycosylase domain-containing protein [K05366; EC 2.4.99.28, 3.4.16.4]
H5J24_04920: quinol oxidase [K05908; EC 1.8.5.2]
dacB (H5J24_07930): D-alanyl-D-alanine carboxypeptidase/D-alanyl-D-alanine-endopeptidase [K07259; EC 3.4.16.4, 3.4.21.-]
ccoN (H5J24_01740): cytochrome-c oxidase, cbb3-type subunit I [K15862; EC 7.1.1.9]
ccoN (H5J24_24130): cytochrome-c oxidase, cbb3-type subunit I [K15862; EC 7.1.1.9]

## Modules complete in this genome
Valine/isoleucine biosynthesis, pyruvate => valine / 2-oxobutanoate => isoleucine (M00019)
Cysteine biosynthesis, serine => cysteine (M00021)
Tryptophan biosynthesis, chorismate => tryptophan (M00023)
C10-C20 isoprenoid biosynthesis, bacteria (M00364)
Methionine degradation (M00035)
De novo purine biosynthesis, PRPP + glutamine => IMP (M00048)
Adenine ribonucleotide biosynthesis, IMP => ADP,ATP (M00049)
Guanine ribonucleotide biosynthesis, IMP => GDP,GTP (M00050)
Pyrimidine ribonucleotide biosynthesis, UMP => UDP/UTP,CDP/CTP (M00052)
Deoxyribonucleotide biosynthesis, ADP/GDP/CDP/UDP => dATP/dGTP/dCTP/dUTP (M00053)
beta-Oxidation, acyl-CoA synthesis (M00086)
Polyamine biosynthesis, arginine => agmatine => putrescine => spermidine (M00133)
CMP-KDO biosynthesis, ribulose-5P => CMP-KDO (M00063)
Cysteine biosynthesis, homocysteine + serine => cysteine (M00338)
Histidine degradation, histidine => N-formiminoglutamate => glutamate (M00045)
Citrate cycle, first carbon oxidation, oxaloacetate => 2-oxoglutarate (M00010)
Citrate cycle, second carbon oxidation, 2-oxoglutarate => oxaloacetate (M00011)
Glyoxylate cycle (M00012)
Glycolysis, core module involving three-carbon compounds (M00002)
Gluconeogenesis, oxaloacetate => fructose-6P (M00003)
Pentose phosphate pathway (Pentose phosphate cycle) (M00004)
PRPP biosynthesis, ribose-5P => PRPP (M00005)
Pentose phosphate pathway, oxidative phase, glucose-6P => ribulose-5P (M00006)
Glycolysis (Embden-Meyerhof pathway), glucose => pyruvate (M00001)
Pantothenate biosynthesis, valine/L-aspartate => pantothenate (M00119)
Pentose phosphate pathway, non-oxidative phase, fructose-6P => ribose-5P (M00007)
Citrate cycle (TCA cycle, Krebs cycle) (M00009)
Coenzyme A biosynthesis, pantothenate => CoA (M00120)
Biotin biosynthesis, pimeloyl-ACP/CoA => biotin (M00123)
Lycopene biosynthesis, geranylgeranyl-PP => lycopene (M00097)
Leucine biosynthesis, 2-oxoisovalerate => 2-oxoisocaproate (M00432)
Fatty acid biosynthesis, elongation (M00083)
Pyruvate oxidation, pyruvate => acetyl-CoA (M00307)
Phosphatidylethanolamine (PE) biosynthesis, PA => PS => PE (M00093)
dTDP-L-Rha biosynthesis, Glc-1P => dTDP-L-Rha (M00793)
Glycogen biosynthesis, glucose-1P => glycogen/starch (M00854)
Lipoic acid biosynthesis, plants and bacteria, octanoyl-ACP => dihydrolipoyl-E2/H (M00881)
Proline degradation, proline => glutamate (M00970)
Proline metabolism (M00972)
Thiamine salvage pathway, HMP/HET => TMP (M00899)
UDP-GlcA/GalA biosynthesis, UDP-Glc => UDP-GlcA => UDP-GalA (M00999)
Methylcitrate cycle (M00982)

## Related pathways
Glycolysis / Gluconeogenesis; Citrate cycle (TCA cycle); Pentose phosphate pathway; Pentose and glucuronate interconversions; Fructose and mannose metabolism; Galactose metabolism; Ascorbate and aldarate metabolism; Fatty acid biosynthesis; Fatty acid elongation; Fatty acid degradation; Ubiquinone and other terpenoid-quinone biosynthesis; Oxidative phosphorylation; Arginine biosynthesis; Purine metabolism; Pyrimidine metabolism; Alanine, aspartate and glutamate metabolism; Glycine, serine and threonine metabolism; Monobactam biosynthesis; Cysteine and methionine metabolism; Valine, leucine and isoleucine degradation; Valine, leucine and isoleucine biosynthesis; Lysine biosynthesis; Lysine degradation; Arginine and proline metabolism; Histidine metabolism; Tyrosine metabolism; Phenylalanine metabolism; Benzoate degradation; Tryptophan metabolism; Phenylalanine, tyrosine and tryptophan biosynthesis; Novobiocin biosynthesis; beta-Alanine metabolism; Taurine and hypotaurine metabolism; Selenocompound metabolism; Cyanoamino acid metabolism; D-Amino acid metabolism; Glutathione metabolism; Starch and sucrose metabolism; Other glycan degradation; Amino sugar and nucleotide sugar metabolism; Streptomycin biosynthesis; Polyketide sugar unit biosynthesis; Acarbose and validamycin biosynthesis; Lipopolysaccharide biosynthesis; O-Antigen nucleotide sugar biosynthesis; O-Antigen repeat unit biosynthesis; Exopolysaccharide biosynthesis; Peptidoglycan biosynthesis; Teichoic acid biosynthesis; Glycerolipid metabolism; Inositol phosphate metabolism; Glycerophospholipid metabolism; alpha-Linolenic acid metabolism; Sphingolipid metabolism; Pyruvate metabolism; Chloroalkane and chloroalkene degradation; Naphthalene degradation; Glyoxylate and dicarboxylate metabolism; Propanoate metabolism; Styrene degradation; Butanoate metabolism; C5-Branched dibasic acid metabolism; One carbon pool by folate; Methane metabolism; Carbon fixation by Calvin cycle; Other carbon fixation pathways; Thiamine metabolism; Riboflavin metabolism; Vitamin B6 metabolism; Nicotinate and nicotinamide metabolism; Pantothenate and CoA biosynthesis; Biotin metabolism; Lipoic acid metabolism; Folate biosynthesis; Porphyrin metabolism; Terpenoid backbone biosynthesis; Carotenoid biosynthesis; Pinene, camphor and geraniol degradation; Nitrogen metabolism; Sulfur metabolism; Biosynthesis of unsaturated fatty acids
